Retinol metabolism in Homo sapiens
Subsystem of blankName (QuantitativeBiology/ai-hackathon-humangem), a genome-scale metabolic model of Homo sapiens. It holds 93 reactions and 129 genes.

1. retinol: NADP+ oxidoreductase, EC 1.1.1.300
   NADP+ + retinol => H+ + NADPH + retinal  (endoplasmic reticulum)
   Genes: RDH11 or DHRS9 or RDH8 or RDH10 or RDH12 or DHRS3
   Rhea 25033; KEGG R08379; MetaNetX MNXR103440

2. retinal:NAD+ oxidoreductase, EC 1.2.1.36
   H2O + NAD+ + retinal => 2 H+ + NADH + retinoate  (endoplasmic reticulum)
   Genes: ALDH1A2 or ALDH1A1
   Rhea 16178, 16177; KEGG R02123; MetaNetX MNXR103412

3. MAR06658, EC 1.14.14.1
   H+ + NADPH + O2 + retinoate => 18-hydroxy-all-trans-retinoate + H2O + NADP+  (endoplasmic reticulum)
   Genes: CYP3A43 or CYP2D6 or CYP3A5 or CYP2C18 or CYP2E1 or CYP2J2 or CYP19A1 or CYP1B1 or CYP2C9 or CYP2C8 or CYP1A1 or CYP1A2 or CYP4B1 or CYP2U1 or CYP3A4 or CYP3A7 or CYP2C19 or CYP2S1 or CYP4F11 or CYP4Z1 or CYP4F12 or CYP4X1 or CYP4F8 or CYP2B6 or CYP2F1 or CYP2A13 or CYP2A7 or CYP2A6
   Evidence: PMID 12091498, 10823918
   KEGG R08390; MetaNetX MNXR103585

4. MAR06660
   9-cis-retinoate <=> retinoate  (endoplasmic reticulum)
   Evidence: PMID 9647871
   MetaNetX MNXR103714

5. MAR06662
   13-cis-retinoate <=> retinoate  (endoplasmic reticulum)
   Evidence: PMID 9647871
   MetaNetX MNXR103424

6. MAR06674, EC 1.2.1.36
   13-cis-retinal + H2O + NAD+ <=> 2 H+ + NADH + retinoate  (endoplasmic reticulum)
   Genes: ALDH1A2 or ALDH1A1
   Evidence: PMID 10559215
   MetaNetX MNXR103783

7. MAR06701, EC 1.14.-.-
   H+ + NADPH + O2 + retinoate => 4-hydroxy-all-trans-retinoate + H2O + NADP+  (endoplasmic reticulum)
   Genes: CYP26A1
   KEGG R08392

8. MAR06703, EC 1.14.-.-
   4-hydroxy-all-trans-retinoate + H+ + NADPH + O2 => 4-oxo-all-trans-retinoate + 2 H2O + NADP+  (endoplasmic reticulum)
   Genes: CYP26B1

9. MAR06705, EC 2.4.1.17
   4-hydroxy-all-trans-retinoate + UDP-glucuronate => H+ + rac-4-hydroxy-4-O-(beta-D-glucuronide)-all-trans-retinoate + UDP  (endoplasmic reticulum)
   Genes: UGT2B10 or UGT2A3 or UGT2B28 or UGT3A1 or UGT2B4 or UGT1A6 or UGT3A2 or UGT2B7 or UGT2A1 or UGT2B15 or UGT2B17 or UGT2B11 or UGT1A5 or UGT1A9 or UGT1A1 or UGT1A8 or UGT1A10 or UGT1A3 or UGT1A7 or UGT1A4

10. MAR08713, EC 2.4.1.17
   retinoate + UDP-glucuronate => retinoyl-glucuronide + UDP  (endoplasmic reticulum)
   Genes: UGT1A1 or UGT1A8 or UGT1A10
   KEGG R02902; MetaNetX MNXR105100

11. MAR06649, EC 1.14.14.1
   H+ + NADPH + O2 + retinal => 4-OH-retinal + H2O + NADP+  (endoplasmic reticulum)
   Genes: CYP1A2
   Evidence: PMID 9647871
   MetaNetX MNXR103570

12. MAR06650
   retinal => 9-cis-retinal  (endoplasmic reticulum)
   Genes: RBP2 or RBP1
   Evidence: PMID 9647871
   MetaNetX MNXR103423

13. MAR06652, EC 1.2.1.36
   9-cis-retinal + H2O + NAD+ <=> 9-cis-retinoate + 2 H+ + NADH  (endoplasmic reticulum)
   Genes: ALDH1A2 or ALDH1A1
   Evidence: PMID 11007799, 11279029, 10559215
   Rhea 42087, 42084; MetaNetX MNXR103565

14. MAR06665, EC 1.14.-.-
   9-cis-retinoate + NADPH + O2 => 4-oxo-9-cis-retinoate + H+ + H2O + NADP+  (endoplasmic reticulum)
   Genes: CYP26B1
   Evidence: PMID 12091498, 10823918
   MetaNetX MNXR103583

15. MAR06669, EC 2.4.1.17
   4-oxo-9-cis-retinoate + UDP-glucuronate => 4-oxo-9-cis-retinoyl-beta-glucuronide + UDP  (endoplasmic reticulum)
   Genes: UGT2B10 or UGT2A3 or UGT2B28 or UGT3A1 or UGT2B4 or UGT1A6 or UGT3A2 or UGT2B7 or UGT2A1 or UGT2B15 or UGT2B17 or UGT2B11 or UGT1A5 or UGT1A9 or UGT1A1 or UGT1A8 or UGT1A10 or UGT1A3 or UGT1A7 or UGT1A4
   Evidence: PMID 8295481
   MetaNetX MNXR103628

16. MAR06667, EC 2.4.1.17
   9-cis-retinoate + UDP-glucuronate => 9-cis-retinoyl-beta-D-glucuronide + UDP  (endoplasmic reticulum)
   Genes: UGT2B10 or UGT2A3 or UGT2B28 or UGT3A1 or UGT2B4 or UGT1A6 or UGT3A2 or UGT2B7 or UGT2A1 or UGT2B15 or UGT2B17 or UGT2B11 or UGT1A5 or UGT1A9 or UGT1A1 or UGT1A8 or UGT1A10 or UGT1A3 or UGT1A7 or UGT1A4
   Evidence: PMID 8295481
   MetaNetX MNXR103627

17. MAR06654, EC 1.14.14.1
   9-cis-retinal + H+ + NADPH + O2 => 4-OH-9-cis-retinal + H2O + NADP+  (endoplasmic reticulum)
   Genes: CYP1A2
   Evidence: PMID 9647871
   MetaNetX MNXR103568

18. MAR06656, EC 1.14.14.1
   4-OH-9-cis-retinal + H+ + NADPH + O2 => 4-oxo-9-cis-retinal + 2 H2O + NADP+  (endoplasmic reticulum)
   Genes: CYP1A2

19. MAR06673
   13-cis-retinal <=> retinal  (endoplasmic reticulum)
   Evidence: PMID 9647871
   MetaNetX MNXR103713

20. retinol:NAD+ oxidoreductase, EC 1.1.1.1, 1.1.1.105
   NAD+ + retinol => H+ + NADH + retinal  (endoplasmic reticulum)
   Genes: HSD17B6 or RDH5 or ADHFE1 or SDR16C5 or ADH6 or ADH1A or ADH7 or ADH1B or ADH5 or ADH4 or ADH1C
   Rhea 21284; KEGG R02124; MetaNetX MNXR103439

21. MAR06642, EC 1.14.-.-
   H+ + NADPH + O2 + retinol => 4-hydroxyvitamin A1 + H2O + NADP+  (endoplasmic reticulum)
   Genes: CYP26B1
   Evidence: PMID 9581846
   MetaNetX MNXR103582

22. 9-cis-retinol:NAD+ oxidoreductase, EC 1.1.1.105
   9-cis-retinal + H+ + NADH <=> 9-cis-retinol + NAD+  (cytosol)
   Genes: HSD17B6 or RDH5 or RDH16 or RLBP1 or DHRS4 or SDR16C5 or DHRS4L2 or ADH4 or RBP3
   Rhea 42055, 42052; KEGG R08382

23. MAR06653, EC 1.14.14.1
   9-cis-retinal + H+ + NADPH + O2 => 4-OH-9-cis-retinal + H2O + NADP+  (cytosol)
   Genes: CYP1A2
   Evidence: PMID 9647871
   MetaNetX MNXR103567

24. MAR06655, EC 1.14.14.1
   4-OH-9-cis-retinal + H+ + NADPH + O2 => 4-oxo-9-cis-retinal + 2 H2O + NADP+  (cytosol)
   Genes: CYP1A2

25. MAR06663, EC 5.-.-.-
   9,13-cis-retinoate <=> 9-cis-retinoate  (cytosol)
   Evidence: PMID 9380738
   MetaNetX MNXR103571

26. MAR06659
   9-cis-retinoate <=> retinoate  (cytosol)
   Evidence: PMID 9647871
   MetaNetX MNXR103714

27. MAR06657, EC 1.14.14.1
   H+ + NADPH + O2 + retinoate => 18-hydroxy-all-trans-retinoate + H2O + NADP+  (cytosol)
   Genes: CYP3A43 or CYP2D6 or CYP3A5 or CYP2C18 or CYP2E1 or CYP2J2 or CYP19A1 or CYP1B1 or CYP2C9 or CYP2C8 or CYP1A1 or CYP1A2 or CYP4B1 or CYP2U1 or CYP3A4 or CYP3A7 or CYP2C19 or CYP2S1 or CYP4F11 or CYP4Z1 or CYP4F12 or CYP4X1 or CYP4F8 or CYP2B6 or CYP2F1 or CYP2A13 or CYP2A7 or CYP2A6
   Evidence: PMID 12091498, 10823918
   KEGG R08390; MetaNetX MNXR103585

28. MAR06661
   13-cis-retinoate <=> retinoate  (cytosol)
   Genes: GSTM1
   Evidence: PMID 9647871

29. MAR06700, EC 1.14.-.-
   H+ + NADPH + O2 + retinoate => 4-hydroxy-all-trans-retinoate + H2O + NADP+  (cytosol)
   Genes: CYP26A1
   KEGG R08392

30. MAR06702, EC 1.14.-.-
   4-hydroxy-all-trans-retinoate + H+ + NADPH + O2 => 4-oxo-all-trans-retinoate + 2 H2O + NADP+  (cytosol)
   Genes: CYP26B1

31. MAR06704, EC 2.4.1.17
   4-hydroxy-all-trans-retinoate + UDP-glucuronate => H+ + rac-4-hydroxy-4-O-(beta-D-glucuronide)-all-trans-retinoate + UDP  (cytosol)
   Genes: UGT2B10 or UGT2A3 or UGT2B28 or UGT3A1 or UGT2B4 or UGT1A6 or UGT3A2 or UGT2B7 or UGT2A1 or UGT2B15 or UGT2B17 or UGT2B11 or UGT1A5 or UGT1A9 or UGT1A1 or UGT1A8 or UGT1A10 or UGT1A3 or UGT1A7 or UGT1A4

32. MAR08698
   2 H+ + NADPH + retinoate <=> H2O + NADP+ + retinal  (cytosol)
   MetaNetX MNXR103413

33. retinal:NAD+ oxidoreductase, EC 1.2.1.36
   H2O + NAD+ + retinal => 2 H+ + NADH + retinoate  (cytosol)
   Genes: ALDH1A2 or ALDH1A1 or ALDH1A3
   Rhea 16178, 16177; KEGG R02123; MetaNetX MNXR103412

34. MAR08700
   H+ + NADPH + O2 + retinoate => 4-hydroxyretinoic acid + H2O + NADP+  (cytosol)
   Genes: CYP2J2 or CYP2C9 or CYP2C8
   KEGG R08392; MetaNetX MNXR103421

35. MAR08703
   O2 + 2 retinoate => 2 4-oxo-13-cis-retinoate  (cytosol)
   MetaNetX MNXR102210

36. MAR08704
   13-cis-oxo-retinoate <=> 4-oxo-13-cis-retinoate  (cytosol)
   MetaNetX MNXR103425

37. MAR08712
   ATP + CoA + retinoate => AMP + PPi + retinoyl-CoA  (cytosol)
   MetaNetX MNXR104008

38. MAR06648, EC 1.14.14.1
   H+ + NADPH + O2 + retinal => 4-OH-retinal + H2O + NADP+  (cytosol)
   Genes: CYP1A2
   Evidence: PMID 9647871
   MetaNetX MNXR103569

39. all-trans-Retinal 11-cis-trans-isomerase
   retinal => 11-cis-retinal  (cytosol)
   Genes: RBP2 or RBP1
   KEGG R02126; MetaNetX MNXR103422

40. 11-cis-retinol:NAD+ oxidoreductase, EC 1.1.1.105
   11-cis-retinal + H+ + NADH <=> 11-cis-retinol + NAD+  (cytosol)
   Genes: HSD17B6 or RDH5 or RDH16 or RLBP1 or DHRS4 or SDR16C5 or DHRS4L2 or RBP3
   Rhea 42063, 42060; KEGG R03048; MetaNetX MNXR107910

41. phosphatidylcholine:retinol O-acyltransferase, EC 2.3.1.135, 2.3.1.75
   11-cis-retinol + PC-LD pool => 1-lysolecithin pool + retinyl-ester  (cytosol)
   Genes: DGAT2 or RBP2 or RBP1 or LRAT or AWAT2 or DGAT1 or AWAT1
   KEGG R08389; MetaNetX MNXR111934

42. MAR06636, EC 3.1.1.1, 3.1.1.3
   H2O + retinyl-ester => H+ + retinol + fatty acid pool  (cytosol)
   Genes: PNPLA4 or LIPE or PNPLA3 or LIPG or AADAC or DAGLA or RBP4 or CES5A or DAGLB or LIPC or CEL or CES3 or CES2 or PNLIP or PNPLA2 or LIPF or PNLIPRP1 or CES1 or PNLIPRP3 or PNLIPRP2

43. retinol: NADP+ oxidoreductase, EC 1.1.1.300
   NADP+ + retinol => H+ + NADPH + retinal  (cytosol)
   Genes: RDH11 or DHRS9 or RDH8 or RDH10 or RDH12 or DHRS3
   Rhea 25033; KEGG R08379; MetaNetX MNXR103440

44. MAR06672
   13-cis-retinal <=> retinal  (cytosol)
   Evidence: PMID 9647871
   MetaNetX MNXR103713

45. MAR06690
   APE + H+ + H2O <=> PE-LD pool + retinal  (cytosol)

46. MAR06691
   A2PE-H2 + H2O <=> APE + H+ + retinal  (cytosol)

47. MAR08702
   9-cis-retinal <=> retinal  (cytosol)
   MetaNetX MNXR103423

48. retinol:NAD+ oxidoreductase, EC 1.1.1.1, 1.1.1.105
   NAD+ + retinol => H+ + NADH + retinal  (cytosol)
   Genes: HSD17B6 or RDH5 or ADHFE1 or SDR16C5 or ADH6 or ADH1A or ADH7 or ADH1B or ADH5 or ADH4 or ADH1C
   Rhea 21284; KEGG R02124; MetaNetX MNXR103439, MNXR189842

49. MAR06634, EC 1.14.-.-
   NADPH + O2 + retinol => 4-oxoretinol + H+ + H2O + NADP+  (cytosol)
   Genes: CYP26A1

50. phosphatidylcholine:retinol O-acyltransferase, EC 2.3.1.135, 2.3.1.75
   PC-LD pool + retinol => 1-lysolecithin pool + retinyl-ester  (cytosol)
   Genes: DGAT2 or RBP2 or RBP1 or LRAT or AWAT2 or DGAT1 or AWAT1
   KEGG R08387; MetaNetX MNXR111932

51. all-trans-retinyl ester acylhydrolase, 11-cis-retinol forming, EC 3.1.1.64
   H2O + retinyl-ester => 11-cis-retinol + H+ + fatty acid pool  (cytosol)
   Genes: RPE65
   Rhea 31771; KEGG R08388; MetaNetX MNXR111933

52. Palmitoyl-CoA:retinol O-acyltransferase, EC 2.3.1.75, 2.3.1.76, 2.3.1.135
   11-cis-retinol + palmitoyl-CoA <=> 11-cis-retinyl-palmitate + CoA  (cytosol)
   Genes: DGAT2 or LRAT or AWAT2 or DGAT1 or AWAT1
   KEGG R08381; MetaNetX MNXR111926

53. 11-cis-retinol: NADP+ oxidoreductase, EC 1.1.1.105
   11-cis-retinal + H+ + NADPH <=> 11-cis-retinol + NADP+  (cytosol)
   Genes: HSD17B6 or RDH5 or RDH16 or RLBP1 or DHRS4 or SDR16C5 or DHRS4L2 or RBP3
   Rhea 54915, 54912; KEGG R08380; MetaNetX MNXR96890

54. all-trans-Retinol 11-cis-trans-isomerase
   11-cis-retinol <=> retinol  (cytosol)
   Rhea 19141; KEGG R02369; MetaNetX MNXR104002

55. MAR06640, EC 4.2.1.-
   retinol => anhydroretinol + H2O  (cytosol)
   Genes: RPP14 or SCARF2
   Evidence: PMID 9581846
   MetaNetX MNXR103641

56. MAR06641, EC 1.14.-.-
   H+ + NADPH + O2 + retinol => 4-hydroxyvitamin A1 + H2O + NADP+  (cytosol)
   Genes: CYP26B1
   Evidence: PMID 9581846
   MetaNetX MNXR103582

57. MAR06643
   retinol => 9-cis-retinol  (cytosol)
   Genes: RBP2 or RBP1

58. MAR06645
   retinol => 13-cis-retinol  (cytosol)
   Genes: RBP2 or RBP1

59. MAR08710, EC 1.1.1.315
   13-cis-retinal + H+ + NADH <=> 13-cis-retinol + NAD+  (cytosol)
   Genes: RDH5
   Rhea 42059, 42056; MetaNetX MNXR103443

60. MAR06664, EC 1.14.-.-
   9-cis-retinoate + NADPH + O2 => 4-oxo-9-cis-retinoate + H+ + H2O + NADP+  (cytosol)
   Genes: CYP26B1
   Evidence: PMID 12091498, 10823918
   MetaNetX MNXR103583

61. MAR06668, EC 2.4.1.17
   4-oxo-9-cis-retinoate + UDP-glucuronate <=> 4-oxo-9-cis-retinoyl-beta-glucuronide + UDP  (cytosol)
   Genes: UGT2B10 or UGT2A3 or UGT2B28 or UGT3A1 or UGT2B4 or UGT1A6 or UGT3A2 or UGT2B7 or UGT2A1 or UGT2B15 or UGT2B17 or UGT2B11 or UGT1A5 or UGT1A9 or UGT1A1 or UGT1A8 or UGT1A10 or UGT1A3 or UGT1A7 or UGT1A4
   Evidence: PMID 8295481

62. MAR06670, EC 1.1.1.-
   4-oxo-9-cis-retinoate + H+ + NADPH <=> 9-cis-4-oxo-13,14-dihydro-retinoate + NADP+  (cytosol)
   Genes: HSD17B14 or HSD3B7 or DHRS2 or HTATIP2 or RDH10 or MDH1B or RDH12 or CBR4 or CTBP1 or RDH13 or BDH2 or HSD11B1L or SDR9C7 or SDR16C5 or HSD11B2 or SDR42E2 or SDR42E1 or WWOX or AKR1C1 or ADH5 or AKR1B10 or HSD17B11 or AKR1C4 or HSD17B8 or AKR1B15 or RDH14
   Evidence: PMID 12117568
   MetaNetX MNXR103642

63. MAR06666, EC 2.4.1.17
   9-cis-retinoate + UDP-glucuronate => 9-cis-retinoyl-beta-D-glucuronide + UDP  (cytosol)
   Genes: UGT2B10 or UGT2A3 or UGT2B28 or UGT3A1 or UGT2B4 or UGT1A6 or UGT3A2 or UGT2B7 or UGT2A1 or UGT2B15 or UGT2B17 or UGT2B11 or UGT1A5 or UGT1A9 or UGT1A1 or UGT1A8 or UGT1A10 or UGT1A3 or UGT1A7 or UGT1A4
   Evidence: PMID 8295481

64. MAR06675, EC 1.2.1.36
   13-cis-retinal + H2O + NAD+ <=> 13-cis-retinoate + 2 H+ + NADH  (cytosol)
   Genes: ALDH1A2 or ALDH1A1
   Evidence: PMID 10559215, 11007799
   MetaNetX MNXR103414

65. MAR06679, EC 2.4.1.17
   13-cis-retinoate + UDP-glucuronate => 13-cis-retinoyl-glucuronide + UDP  (cytosol)
   Genes: UGT2B10 or UGT2A3 or UGT2B28 or UGT3A1 or UGT2B4 or UGT1A6 or UGT3A2 or UGT2B7 or UGT2A1 or UGT2B15 or UGT2B17 or UGT2B11 or UGT1A5 or UGT1A9 or UGT1A1 or UGT1A8 or UGT1A10 or UGT1A3 or UGT1A7 or UGT1A4
   Evidence: PMID 10702251

66. MAR06681, EC 1.14.-.-
   13-cis-retinoate + H+ + NADPH + O2 => 4-oxo-13-cis-retinoate + H2O + NADP+  (cytosol)
   Genes: CYP26B1
   Evidence: PMID 12091498, 10823918
   MetaNetX MNXR103584

67. MAR06683, EC 1.14.-.-
   13-cis-retinoate + H+ + NADPH + O2 => 5,6-epoxy-13-cis-retinoate + H2O + NADP+  (cytosol)
   Genes: CYP26B1
   Evidence: PMID 11221542
   MetaNetX MNXR103639

68. MAR06685, EC 2.4.1.17
   5,6-epoxy-13-cis-retinoate + UDP-glucuronate => rac-5,6-epoxy-retinoyl-beta-D-glucuronide + UDP  (cytosol)
   Genes: UGT2B10 or UGT2A3 or UGT2B28 or UGT3A1 or UGT2B4 or UGT1A6 or UGT3A2 or UGT2B7 or UGT2A1 or UGT2B15 or UGT2B17 or UGT2B11 or UGT1A5 or UGT1A9 or UGT1A1 or UGT1A8 or UGT1A10 or UGT1A3 or UGT1A7 or UGT1A4
   Evidence: PMID 10702251

69. MAR06687, EC 1.14.-.-
   13-cis-retinoate + H+ + NADPH + O2 => 5,8-epoxy-13-cis-retinoate + H2O + NADP+  (cytosol)
   Genes: CYP26B1
   Evidence: PMID 11221542
   MetaNetX MNXR103639

70. MAR08699
   13-cis-retinal + H2O + NADP+ <=> 13-cis-retinoate + 2 H+ + NADPH  (cytosol)
   MetaNetX MNXR103415

71. MAR08706
   2 13-cis-retinoate + O2 => 2 13-cis-oxo-retinoate  (cytosol)
   MetaNetX MNXR102211

72. MAR06676, EC 1.2.1.36
   13-cis-retinal + H2O + NAD+ <=> 13-cis-retinoate + 2 H+ + NADH  (endoplasmic reticulum)
   Genes: ALDH1A2 or ALDH1A1
   Evidence: PMID 10559215, 11007799
   MetaNetX MNXR103414

73. MAR06680, EC 2.4.1.17
   13-cis-retinoate + UDP-glucuronate => 13-cis-retinoyl-beta-D-glucuronide + UDP  (endoplasmic reticulum)
   Genes: UGT2B10 or UGT2A3 or UGT2B28 or UGT3A1 or UGT2B4 or UGT1A6 or UGT3A2 or UGT2B7 or UGT2A1 or UGT2B15 or UGT2B17 or UGT2B11 or UGT1A5 or UGT1A9 or UGT1A1 or UGT1A8 or UGT1A10 or UGT1A3 or UGT1A7 or UGT1A4
   Evidence: PMID 10702251

74. MAR06682, EC 1.14.-.-
   13-cis-retinoate + H+ + NADPH + O2 => 4-oxo-13-cis-retinoate + H2O + NADP+  (endoplasmic reticulum)
   Genes: CYP26B1
   Evidence: PMID 12091498, 10823918
   MetaNetX MNXR103584

75. MAR06684, EC 1.14.-.-
   13-cis-retinoate + H+ + NADPH + O2 => 5,6-epoxy-13-cis-retinoate + H2O + NADP+  (endoplasmic reticulum)
   Genes: CYP26B1
   Evidence: PMID 11221542

76. MAR06686, EC 2.4.1.17
   5,6-epoxy-13-cis-retinoate + UDP-glucuronate => rac-5,6-epoxy-retinoyl-beta-D-glucuronide + UDP  (endoplasmic reticulum)
   Genes: UGT2B10 or UGT2A3 or UGT2B28 or UGT3A1 or UGT2B4 or UGT1A6 or UGT3A2 or UGT2B7 or UGT2A1 or UGT2B15 or UGT2B17 or UGT2B11 or UGT1A5 or UGT1A9 or UGT1A1 or UGT1A8 or UGT1A10 or UGT1A3 or UGT1A7 or UGT1A4
   Evidence: PMID 10702251
   MetaNetX MNXR103625

77. MAR08717, EC 2.4.1.17
   13-cis-retinoate + UDP-glucuronate => 13-cis-retinoyl-glucuronide + UDP  (endoplasmic reticulum)
   Genes: UGT1A1 or UGT1A8 or UGT1A10
   MetaNetX MNXR105101

78. MAR06677, EC 1.14.-.-
   13-cis-retinal + H+ + NADPH + O2 => 4-OH-13-cis-retinal + H2O + NADP+  (cytosol)
   Genes: CYP26A1
   Evidence: PMID 9647871
   MetaNetX MNXR103566

79. MAR06678, EC 1.14.-.-
   13-cis-retinal + H+ + NADPH + O2 => 4-OH-13-cis-retinal + H2O + NADP+  (endoplasmic reticulum)
   Genes: CYP26A1
   Evidence: PMID 9647871
   MetaNetX MNXR103566

80. MAR06692
   A2PE-H2 + FAD <=> A2PE + FADH2  (cytosol)

81. MAR06693
   A2PE + H2O <=> H+ + N-retinylidene-N-retinylethanolamine + phosphatidate-LD-PE pool  (cytosol)

82. MAR06694
   N-retinylidene-N-retinylethanolamine <=> iso-A2E(13-cis)  (cytosol)
   Evidence: PMID 10852960, 11756445, 11756445
   MetaNetX MNXR103621

83. MAR06695
   N-retinylidene-N-retinylethanolamine <=> iso-A2E(11-cis)  (cytosol)
   Evidence: PMID 11756445, 10852960
   MetaNetX MNXR103622

84. MAR06697
   N-retinylidene-N-retinylethanolamine <=> iso-A2E(9-cis)  (cytosol)
   Evidence: PMID 10852960, 11756445
   MetaNetX MNXR103623

85. MAR06699
   N-retinylidene-N-retinylethanolamine <=> iso-A2E(9,13-di-cis)  (cytosol)
   Evidence: PMID 11756445, 10852960, 11756445
   MetaNetX MNXR103624

86. beta-carotene:oxygen 15,15'-oxidoreductase (bond-cleaving), EC 3.1.6.14
   beta-carotene + O2 => 2 retinal  (cytosol)
   Genes: BCO1
   Rhea 32887; KEGG R00032; MetaNetX MNXR96222

87. MAR20001, EC 1.1.1.105
   NAD+ + retinol => H+ + retinal + NADH  (nucleus)
   Genes: ADH4
   Rhea 21284; KEGG R02124; MetaNetX MNXR189842

88. MAR20011, EC 1.2.1.36
   H2O + NAD+ + retinal => 2 H+ + retinoate + NADH  (nucleus)
   Genes: ALDH1A3
   Rhea 42080; KEGG R02123; MetaNetX MNXR146215

89. MAR20003, EC 1.1.1.315
   NAD+ + 9-cis-retinol => H+ + NADH + 9-cis-retinal  (nucleus)
   Genes: ADH4
   Rhea 42052; KEGG R08382; MetaNetX MNXR103441

90. MAR20007
   NAD+ + 10-HETE => H+ + NADH + 20-oxo-(5Z,8Z,11Z,14Z)-eicosatetraenoate  (nucleus)
   Genes: ADH4
   Rhea 39799; MetaNetX MNXR167708

91. MAR20005
   H2O + NAD+ + 20-oxo-(5Z,8Z,11Z,14Z)-eicosatetraenoate => 2 H+ + NADH + (5Z,8Z,11Z,14Z)-eicosatetraenedioate  (nucleus)
   Genes: ADH4
   Rhea 39803; MetaNetX MNXR167709

92. MAR20008
   10-HETE + NAD+ => H+ + NADH + 20-oxo-(5Z,8Z,11Z,14Z)-eicosatetraenoate  (cytosol)
   Genes: ADH4 or ADH5
   Rhea 39799; MetaNetX MNXR167708

93. MAR20006
   H2O + NAD+ + 20-oxo-(5Z,8Z,11Z,14Z)-eicosatetraenoate => 2 H+ + NADH + (5Z,8Z,11Z,14Z)-eicosatetraenedioate  (cytosol)
   Genes: ADH4 or ADH5
   Rhea 39803; MetaNetX MNXR167709